1196190.3 (emmamglass/PATHGENN): Nitrogen metabolism
Organism: Listeria monocytogenes serotype 1/2a str. 10-1047
4 reactions and 7 genes.
The model file names no subsystems; reactions are grouped by the subsystem or pathway that their identifiers have in BiGG, VMH, KEGG or MetaCyc, so a group may be only a fragment of its pathway.
Gene identifiers with a prefix, such as lmo:lmo0039, appear to be sequence matches in KEGG and can belong to other species.

1. ATP:carbamate phosphotransferase, EC 2.7.2.2
   Carbamate + ATP <-> Carbamoylphosphate + ADP  (cytosol)
   Genes: lmo:lmo0039 or haxi:HAALTHF_04080n or lmo:lmo1836 or lmo:lmo1835

2. ethylnitronate:oxygen 2-oxidoreductase (nitrite-forming), EC 1.13.12.16
   Ethylnitronate + O2 + H+ + FMNH2 <-> Nitrite + H2O + FMN + Acetaldehyde  (cytosol)
   Genes: amic:Ami3637_09295

3. ammonium-hydroxide:NADP+ oxidoreductase, EC 1.7.1.4
   3 NADH + 4 H+ + Nitrite -> NH4OH + H2O + 3 NAD  (cytosol)
   Genes: tma:TM0754

4. reduced ferredoxin:dinitrogen oxidoreductase (ATP-hydrolysing), EC 1.18.6.1
   N2 + 16 H2O + 16 ATP + 8 Reducedferredoxin <-> 16 ADP + 16 Phosphate + 2 NH3 + 6 H+ + 8 Oxidizedferredoxin + H2  (cytosol)
   Genes: cad:Curi_c03680

Genes: lmo:lmo0039, haxi:HAALTHF_04080n, lmo:lmo1836, lmo:lmo1835, amic:Ami3637_09295, tma:TM0754, cad:Curi_c03680